Fluorobenzoate degradation in Bacillus cereus VD214
Subsystem of AGORA2 Bacillus cereus VD214, a genome-scale metabolic model of Bacillus cereus VD214, version 2.01. It holds 3 reactions and 1 gene.

reaction | equation | compartment | EC | gene rule | PMID
3-fluorocyclohexadiene-cis,cis-1,2-diol-1-carboxylate:NAD+oxidoreductase (decarboxylating) | 3-Fluorocyclohexadiene-cis,cis-1,2-diol-1-carboxylate + NAD+ -> 3-Fluorocatechol + CO2 + NADH | cytosol | - | WP_000991101.1 | -
4-fluorocyclohexadiene-cis,cis-1,2-diol-1-carboxylate:NAD+oxidoreductase (decarboxylating) | 4-Fluorocyclohexadiene-cis,cis-1,2-diol-1-carboxylate + NAD+ <-> 4-Fluorocatechol + CO2 + NADH | cytosol | - | WP_000991101.1 | -
5-Fluorocyclohexadiene-cis,cis-1,2-diol-1-carboxylate:NAD+oxidoreductase (decarboxylating) | 5-Fluorocyclohexadiene-cis,cis-1,2-diol-1-carboxylate + NAD+ <-> 4-Fluorocatechol + CO2 + NADH | cytosol | - | WP_000991101.1 | -